180332.6 (emmamglass/ProbioticsAndWomensHealth): Butanoate metabolism
Organism: Robinsoniella peoriensis
8 reactions and 11 genes.
The model file names no subsystems; reactions are grouped by the subsystem or pathway that their identifiers have in BiGG, VMH, KEGG or MetaCyc, so a group may be only a fragment of its pathway.
Gene identifiers with a prefix, such as ooe:OEOE_0217, appear to be sequence matches in KEGG and can belong to other species.

1. (R,R)-Butane-2,3-diol:NAD+ oxidoreductase, EC 1.1.1.4
   BDOH + NAD <-> ACTN + NADH + H+  (cytosol)
   Genes: ooe:OEOE_0217 or mas:Mahau_0474

2. Acetoin:NAD+ oxidoreductase, EC 1.1.1.-, 1.1.1.304, 1.1.1.5
   ACTN + NAD <-> DTYL + NADH + H+  (cytosol)
   Genes: elm:ELI_0324

3. (R)-Acetoin:NAD+ oxidoreductase, EC 1.1.1.303
   (-)-acetoin + NAD <-> DTYL + NADH + H+  (cytosol)
   Genes: ooe:OEOE_0217 or mas:Mahau_0474

4. (S,S)-Butane-2,3-diol:NAD+ oxidoreductase, EC 1.1.1.76
   (S,S)-2,3-Butanediol + NAD <-> NADH + H+ + ACTN  (cytosol)
   Genes: elm:ELI_0324

5. rxn02527, EC 1.1.1.-
   Butanal + NADH + H+ <-> n-Butanol + NAD  (cytosol)
   Genes: salq:SYNTR_1647 or fnf:BSQ88_04250 or arf:AR1Y2_2163

6. ENZRXN-201-RXN, EC 1.1.1.-
   NADPH + H+ + Butanal <-> NADP + n-Butanol  (cytosol)
   Genes: salq:SYNTR_1647 or fnf:BSQ88_04250 or arf:AR1Y2_2163

7. butanal dehydrogenase, EC 1.2.1.10, 1.2.1.57, 1.2.1.87
   NAD + CoA + Butanal <-> NADH + H+ + Butyryl-CoA  (cytosol)
   Genes: bpro:PMF13cell1_04116 or csci:HDCHBGLK_00499 or amij:EQM06_11380

8. Butanoyl-Coa:Phosphate Butanoyltransferase, EC 2.3.1.19
   Butyryl-CoA + Phosphate <-> Butanoylphosphate + CoA  (cytosol)
   Genes: ddf:DEFDS_1240 or cni:Calni_0776

Genes: ddf:DEFDS_1240, cni:Calni_0776, ooe:OEOE_0217, mas:Mahau_0474, elm:ELI_0324, salq:SYNTR_1647, fnf:BSQ88_04250, arf:AR1Y2_2163, bpro:PMF13cell1_04116, csci:HDCHBGLK_00499, amij:EQM06_11380